One subsystem of 59750.5 (emmamglass/ProbioticsAndWomensHealth), a genome-scale metabolic model of Mycolicibacterium wolinskyi: 8 reactions and 13 genes.
The model file names no subsystems; reactions are grouped by the subsystem or pathway that their identifiers have in BiGG, VMH, KEGG or MetaCyc, so a group may be only a fragment of its pathway.
Identifiers like msm:MSMEG_4231 are KEGG genes, often of other species, which seem to stand in for this genome's matching genes.

1. Udp-N-Acetylmuramoyl-L-Alanyl-D-Glutamyl-L-Lysine:Alanyl-D-Alanine Ligase (Adp-Forming), EC 6.3.2.10
   UDP-N-acetylmuramoyl-L-alanyl-D-glutamyl-L-lysine + ATP + Ala-Ala <=> UDP-N-acetylmuramoyl-L-alanyl-D-glutamyl-L-lysyl-D-alanyl-D-alanine + ADP + Phosphate + H+  (cytosol)
   Genes: msm:MSMEG_4231 or net:Neut_0908 or halk:CUU95_12670 or rcr:NCTC10994_00046 or hmo:HM1_1592

2. Undecaprenyl-diphosphate phosphohydrolase, EC 3.6.1.27
   Bactoprenyl diphosphate + H2O => Phosphate + 2 H+ + Undecaprenylphosphate  (cytosol)
   Genes: cari:FNU76_10650 or csr:Cspa_c17850 or seu:SEQ_1848 or myv:G155_17875

3. Udpmurac(Oyl-L-Ala-D-Gamma-Glu-L-Lys-D-Ala-D-Ala):Undecaprenyl-Phosphate Phospho-N-Acetylmuramoyl-Pentapeptide-Transferase, EC 2.7.8.13
   Undecaprenylphosphate + UDPMurAc(oyl-L-Ala-D-gamma-Glu-L-Lys-D-Ala-D-Ala) <=> MurAc(oyl-L-Ala-D-gamma-Glu-L-Lys-D-Ala-D-Ala)-diphospho- undecaprenol + UMP  (cytosol)
   Genes: mgo:AFA91_18950 or myv:G155_18050

4. Udp-N-Acetylmuramoyl-L-Alanyl-Gamma-D-Glutamyl-Meso-2,6-Diaminopimeloyl-D-Alanyl-D-Alanine:Undecaprenyl-Phosphate Phospho-N-Acetylmuramoyl-Pentapeptide-Transferase, EC 2.7.8.13
   Undecaprenylphosphate + UDP-N-acetylmuramoyl-L-alanyl-D-glutamyl-6-carboxy-L-lysyl-D-alanyl- D-alanine <=> UMP + Undecaprenyl-diphospho-N-acetylmuramoyl-L-alanyl-D-glutamyl-meso-2-6-diaminopimeloyl-D-alanyl-D-alanine  (cytosol)
   Genes: mgo:AFA91_18950 or myv:G155_18050

5. Udp-N-Acetyl-D-Glucosamine:Undecaprenyl-Diphospho-N-Acetylmuramoyl-L-Alanyl-Gamma-D-Glutamyl-Meso-2,6-Diaminopimeloyl-D-Alanyl-D-Alanine 4-Beta-N-Acetylglucosaminlytransferase, EC 2.4.1.227
   Undecaprenyl-diphospho-N-acetylmuramoyl-L-alanyl-D-glutamyl-meso-2-6-diaminopimeloyl-D-alanyl-D-alanine + UDP-N-acetylglucosamine <=> Undecaprenyl-diphospho-N-acetylmuramoyl--N-acetylglucosamine-L-ala-D-glu-meso-2-6-diaminopimeloyl-D-ala-D-ala + UDP  (cytosol)
   Genes: myv:G155_18035 or lxy:O159_16300

6. Udp-N-Acetyl-D-Glucosamine:N-Acetyl-Alpha-D-Muramyl(Oyl-L-Ala-Gamma-D-Glu-L-Lys-D-Ala-D-Ala)-Diphosphoundecaprenol 4-Beta-N-Acetylglucosaminlytransferase, EC 2.4.1.227
   MurAc(oyl-L-Ala-D-gamma-Glu-L-Lys-D-Ala-D-Ala)-diphospho- undecaprenol + UDP-N-acetylglucosamine <=> Undecaprenyl-diphospho-N-acetylmuramoyl-(N-acetylglucosamine)-L-alanyl-gamma-D-glutamyl-L-lysyl-D-alanyl-D-alanine + UDP  (cytosol)
   Genes: myv:G155_18035 or lxy:O159_16300

7. UDP-N-acetylmuramoyl-L-alanyl-D-glutamate:L-lysine ligase, EC 6.3.2.7
   ATP + L-Lysine + UDP-N-acetylmuramoyl-L-alanyl-D-glutamate => UDP-N-acetylmuramoyl-L-alanyl-gamma-D-glutamyl-L-lysine + ADP + Phosphate + H+  (cytosol)

8. UDP-N-acetylmuramoyl-L-alanyl-D-glutamyl-L-lysine:alanyl-D-alanine, EC 6.3.2.10
   ATP + Ala-Ala + UDP-N-acetylmuramoyl-L-alanyl-gamma-D-glutamyl-L-lysine => UDPMurAc(oyl-L-Ala-D-gamma-Glu-L-Lys-D-Ala-D-Ala) + ADP + Phosphate + H+  (cytosol)

Subsystem: Peptidoglycan biosynthesis